HOT1A3_2OrMore_nogap_model_SEED_model (wosnat/HOT1A3-model): Glyoxylate and dicarboxylate metabolism
Organism: an organism or community that the file does not name
11 reactions and 18 genes.
The model file names no subsystems; reactions are grouped by the subsystem or pathway that their identifiers have in BiGG, VMH, KEGG or MetaCyc, so a group may be only a fragment of its pathway.

1. isocitrate glyoxylate lyase succinate forming (rxn00336_c0), EC 4.1.3.1
   Isocitrate → Succinate + Glyoxalate  (cytosol_0)
   Genes: ACZ81_RS13685

2. Glycolate:NAD+ oxidoreductase (rxn00512_c0), EC 1.1.1.26, 1.1.1.29, 1.1.99.14
   NADH + Glyoxalate + H+ → NAD + Glycolate  (cytosol_0)
   Genes: ACZ81_RS19665

3. 4 hydroxy 2 oxoglutarate glyoxylate lyase pyruvate forming (rxn00328_c0), EC 4.1.3.16, 4.1.3.42
   4-Hydroxy-2-oxoglutarate ⇌ Pyruvate + Glyoxalate  (cytosol_0)
   Genes: ACZ81_RS11890 or ACZ81_RS11735

4. Glycerate NAD plus oxidoreductase (rxn01280_c0), EC 1.1.1.60
   NAD + Glycerate ⇌ NADH + H+ + Tartronate semialdehyde  (cytosol_0)
   Genes: ACZ81_RS09945

5. hydroxypyruvate aldose ketose isomerase (rxn01015_c0), EC 5.3.1.22
   Hydroxypyruvate ⇌ Tartronate semialdehyde  (cytosol_0)
   Genes: ACZ81_RS01575

6. Glycerate NADP plus oxidoreductase (rxn01281_c0), EC 1.1.1.60
   NADP + Glycerate ⇌ NADPH + H+ + Tartronate semialdehyde  (cytosol_0)
   Genes: ACZ81_RS09945

7. hydrogen-peroxide:hydrogen-peroxide oxidoreductase (rxn00006_c0), EC 1.11.1.21, 1.11.1.6
   2 H2O + O2 → 2 H2O2  (cytosol_0)
   Genes: ACZ81_RS16920 or ACZ81_RS16130 or ACZ81_RS02015 or ACZ81_RS11995

8. 10-Formyltetrahydrofolate amidohydrolase (rxn00691_c0), EC 3.5.1.10
   H2O + 10-Formyltetrahydrofolate → Formate + H+ + Tetrahydrofolate  (cytosol_0)
   Genes: ACZ81_RS01760

9. Formate:NAD+ oxidoreductase (rxn00371_c0), EC 1.17.1.9, 1.2.1.2
   NAD + Formate → NADH + CO2  (cytosol_0)
   Genes: ACZ81_RS08470

10. glycine synthase (rxn00908_c0), EC 1.4.4.2, 1.8.1.4, 2.1.2.10
   NAD + Glycine + Tetrahydrofolate → NADH + CO2 + NH3 + 5-10-Methylenetetrahydrofolate  (cytosol_0)
   Genes: ACZ81_RS14460 or ACZ81_RS14465 or ACZ81_RS14645 or ACZ81_RS14470

11. 2-Phosphoglycolate phosphohydrolase (rxn00980_c0), EC 3.1.3.18
   H2O + 2-Phosphoglycolate → Phosphate + Glycolate  (cytosol_0)
   Genes: ACZ81_RS08530 or ACZ81_RS10880